One subsystem of AGORA2 Salmonella enterica subsp enterica serovar Heidelberg str 41565, a genome-scale metabolic model of Salmonella enterica subsp enterica serovar Heidelberg str 41565, version 2.01: 4 reactions and 7 genes.

reaction | equation | compartment | EC | gene rule | PMID
Diphosphomevalonate Decarboxylase, Cytosol | (R)-5-Diphosphomevalonate + ATP -> ADP + Carbon dioxide + Isopentenyl diphosphate + hydrogenphosphate | cytosol | - | WP_000137625.1 | -
Isopentenyl-Diphosphate D-Isomerase | Isopentenyl diphosphate <-> Dimethylallyl diphosphate | cytosol | 5.3.3.2 | SEEH1565_RS35105 or WP_000133994.1 | -
(2E,6E)-farnesyl-diphosphate diphosphate-lyase(alpha-farnesene-forming) | Farnesyl diphosphate <-> alpha-Farnesene + Diphosphate | cytosol | - | WP_000918456.1 or SEEH1565_RS48500 | -
Mevalonate Kinase (ATP) Cytosol | ATP + (R)-mevalonate -> (R)-5-phosphonatomevalonate(3-) + ADP + proton | cytosol | - | WP_001219265.1 or SEEH1565_RS40085 | -

Subsystem: Squalene and cholesterol synthesis